One subsystem of Bacillus anthracis str. Ames SEED model (ModelSEED/ProjectNotebooks), a genome-scale metabolic model of Bacillus anthracis str. Ames: 7 reactions and 9 genes.

reaction | equation | compartment | EC | gene rule | PMID
2,3-diketo-5-methylthiopentyl-1-phosphate enolase | H+ + 2-Hydroxy-3-keto-5-methylthiopentenyl-1-phosphate → 2,3-diketo5-methylthio-1-phosphopentane | cytosol | 3.1.3.77 | peg.3918 | -
2-hydroxy-3-keto-5-methylthiopentenyl-1-phosphate phophatase | H2O + 2-Hydroxy-3-keto-5-methylthiopentenyl-1-phosphate → Phosphate + H+ + 1,2-dihydroxy-3-keto-5-methylthiopentene | cytosol | 3.1.3.77 | peg.3919 | -
1,2-dihydroxy-5-(methylthio)pent-1-en-3-one:oxygen oxidoreductase | O2 + 1,2-dihydroxy-3-keto-5-methylthiopentene → Formate + H+ + 4-methylthio 2-oxobutyrate | cytosol | 1.13.11.54 | peg.3921 | -
2-keto-4-methylthiobutyrate transamination | L-Glutamate + 4-methylthio 2-oxobutyrate ⇌ 2-Oxoglutarate + L-Methionine | cytosol | 2.6.1.5 | peg.3917 | -
ATP:S5-methyl-5-thio-D-ribose 1-phosphotransferase | ATP + 5-Methylthio-D-ribose ⇌ ADP + methylthioribose-1-phosphate | cytosol | 2.7.1.100 | (peg.321) or (peg.3915) | -
5-Methylthio-5-deoxy-D-ribose-1-phosphate ketol-isomerase | methylthioribose-1-phosphate ⇌ methylthioribulose-1-phosphate | cytosol | 5.3.1.23 | (peg.322) or (peg.3914) | -
S-Methyl-5-thio-D-ribulose-1-phosphate hydro-lyase | methylthioribulose-1-phosphate → H2O + 2,3-diketo5-methylthio-1-phosphopentane | cytosol | 4.2.1.109 | peg.3920 | -

Genes: peg.3921, peg.3918, peg.3917, peg.3919, peg.321, peg.3915, peg.3920, peg.322, peg.3914

Subsystem: Methionine Salvage